One subsystem of M_barkeri_model_iMG746_trimmed (MathCancer/PhysiCell), a genome-scale metabolic model of an organism or community that the file does not name: 79 reactions and 48 genes.

- AMP + ATP ⇌ 2 ADP in the cytoplasm. adenylate kinase (EC 2.7.4.3), encoded by Mbar_A0086.
- AMP + Inorganic-triphosphate → ADP + Diphosphate in the cytoplasm. adenylate kinase Inorganic triphosphate (EC 2.7.4.3), encoded by Mbar_A0086.
- AMP + GTP ⇌ ADP + GDP in the cytoplasm. adentylate kinase GTP (EC 2.7.4.10, 2.7.4.4), encoded by Mbar_A0086.
- ATP + CMP → ADP + CDP in the cytoplasm. cytidylate kinase CMP (EC 2.7.4.14, 2.7.4.25), encoded by Mbar_A0083.
- ATP + CDP ⇌ ADP + CTP in the cytoplasm. nucleoside diphosphate kinase ATPCDP (EC 2.7.4.6), encoded by Mbar_A3385.
- ATP + Ammonium + UTP ⇌ ADP + CTP + 2 H + Phosphate in the cytoplasm. CTP synthase NH3 (EC 6.3.4.2), encoded by Mbar_A3518.
- CTP + H2O → CDP + H + Phosphate in the cytoplasm. nucleoside triphosphatase CTP (EC 3.6.1.15, 3.6.1.5), encoded by Mbar_A0278.
- CDP + Reduced-thioredoxin → dCDP + H2O + Oxidized-thioredoxin in the cytoplasm. ribonucleoside diphosphate reductase CDP (EC 1.17.4.1), encoded by Mbar_A3615.
- ATP + dCMP ⇌ ADP + dCDP in the cytoplasm. cytidylate kinase dCMP (EC 2.7.4.13, 2.7.4.14, 2.7.4.25), encoded by Mbar_A0083.
- ATP + dCDP ⇌ ADP + dCTP in the cytoplasm. nucleoside diphosphate kinase ATPdCDP (EC 2.7.4.6), encoded by Mbar_A3385.
- dCTP + H2O + H → dUTP + Ammonium in the cytoplasm. dCTP deaminase (EC 3.5.4.13), encoded by (Mbar_A0489 or Mbar_A1048) and Mbar_A0752.
- ATP + dUDP ⇌ ADP + dUTP in the cytoplasm. nucleoside diphosphate kinase ATPdUDP (EC 2.7.4.6), encoded by Mbar_A3385.
- dUTP + H2O → dUDP + H + Phosphate in the cytoplasm. nucleoside triphosphatase dUTP (EC 3.6.1.15, 3.6.1.39), encoded by Mbar_A0278.
- ATP + dUMP ⇌ ADP + dUDP in the cytoplasm. uridylate kinase dUMP (EC 2.7.4.13, 2.7.4.4, 2.7.4.9), encoded by Mbar_A0788 or Mbar_A0083.
- dUTP + H2O → dUMP + H + Diphosphate in the cytoplasm. dUTP nucleotidohydrolase (EC 3.6.1.-, 3.6.1.23, 3.6.1.9), encoded by (Mbar_A0489 or Mbar_A1048) and Mbar_A0752.
- dCMP + H2O + H ⇌ dUMP + Ammonium in the cytoplasm. dCMP deaminase (EC 3.5.4.12), encoded by Mbar_A0853.
- dUMP + 5-10-Methylenetetrahydrofolate → 7-8-Dihydrofolate + dTMP in the cytoplasm. thymidylate synthase (EC 2.1.1.45), encoded by Mbar_A0890 or Mbar_A2087.
- ATP + dTMP → ADP + dTDP in the cytoplasm. dTMP kinase (EC 2.7.4.12, 2.7.4.13, 2.7.4.9), encoded by Mbar_A1098.
- ATP + dTDP → ADP + dTTP in the cytoplasm. nucleoside diphosphate kinase ATPdTDP (EC 2.7.4.6), encoded by Mbar_A3385.
- dTTP + H2O → dTDP + H + Phosphate in the cytoplasm. nucleoside triphosphatase dTTP (EC 3.6.1.39, 3.6.1.5), encoded by Mbar_A0278.
- dTMP + H2O → Phosphate + Thymidine in the cytoplasm. Thymidylate 5'-phosphohydrolase (EC 3.1.3.35, 3.1.3.5, 3.1.3.89), encoded by Mbar_A1192.
- ATP + Thymidine → ADP + dTMP + H in the cytoplasm. thymidine kinase ATPthymidine (EC 2.7.1.145, 2.7.1.21), encoded by Mbar_A1098.
- dCTP + H2O → dCDP + H + Phosphate in the cytoplasm. nucleoside triphosphatase dCTP (EC 3.6.1.15), encoded by Mbar_A0278.
- CTP + dCMP ⇌ CDP + dCDP in the cytoplasm. cytidylate kinase (dCMP), encoded by Mbar_A0083.
- H + Nicotinamide-adenine-dinucleotide-phosphate--reduced + Oxidized-thioredoxin → Nicotinamide-adenine-dinucleotide-phosphate + Reduced-thioredoxin in the cytoplasm. thioredoxin reductase NADPH (EC 1.6.4.5, 1.8.1.9), encoded by Mbar_A0633 or Mbar_A2310 or Mbar_A2898.
- ADP + Reduced-thioredoxin → dADP + H2O + Oxidized-thioredoxin in the cytoplasm. ribonucleoside diphosphate reductase ADP (EC 1.17.4.1), encoded by Mbar_A3615.
- dAMP + dATP ⇌ 2 dADP in the cytoplasm. adenylate kinase d form, encoded by Mbar_A0086.
- ATP + dAMP ⇌ ADP + dADP in the cytoplasm. deoxyadenylate kinase (EC 2.7.4.11, 2.7.4.13, 2.7.4.3), encoded by Mbar_A0086.
- ATP + dADP ⇌ ADP + dATP in the cytoplasm. nucleoside diphosphate kinase ATPdADP (EC 2.7.4.6), encoded by Mbar_A3385.
- dATP + H2O → dADP + H + Phosphate in the cytoplasm. nucleoside triphosphatase dATP, encoded by Mbar_A0278.
- GDP + Reduced-thioredoxin → dGDP + H2O + Oxidized-thioredoxin in the cytoplasm. ribonucleoside diphosphate reductase GDP (EC 1.17.4.1), encoded by Mbar_A3615.
- ATP + dGDP → ADP + dGTP in the cytoplasm. nucleoside diphosphate kinase ATPdGDP (EC 2.7.4.6), encoded by Mbar_A3385.
- dGTP + H2O → dGDP + H + Phosphate in the cytoplasm. nucleoside triphosphatase dGTP (EC 3.6.1, 3.6.1.15), encoded by Mbar_A0278.
- Reduced-thioredoxin + UDP → dUDP + H2O + Oxidized-thioredoxin in the cytoplasm. ribonucleoside diphosphate reductase UDP (EC 1.17.4.1), encoded by Mbar_A3615.
- ATP + Reduced-thioredoxin → dATP + H2O + Oxidized-thioredoxin in the cytoplasm. ribonucleoside triphosphate reductase ATP (EC 1.17.4.2), encoded by Mbar_A1037.
- GTP + Reduced-thioredoxin → dGTP + H2O + Oxidized-thioredoxin in the cytoplasm. ribonucleoside triphosphate reductase GTP (EC 1.17.4.2), encoded by Mbar_A1037.
- CTP + Reduced-thioredoxin → dCTP + H2O + Oxidized-thioredoxin in the cytoplasm. ribonucleoside triphosphate reductase CTP (EC 1.17.4.2), encoded by Mbar_A1037.
- Reduced-thioredoxin + UTP → dUTP + H2O + Oxidized-thioredoxin in the cytoplasm. ribonucleoside triphosphate reductase UTP (EC 1.17.4.2), encoded by Mbar_A1037.
- N-Carbamoyl-L-aspartate + H → S-Dihydroorotate + H2O in the cytoplasm. dihydroorotase (EC 3.5.2.3), encoded by Mbar_A1783.
- S-Dihydroorotate + coenzyme-ferredoxin-420-2-oxidized + H → coenzyme-ferredoxin-420-2-reduced + Orotate in the cytoplasm. dihydroorotic acid dehydrogenase f420, encoded by Mbar_A1466 and Mbar_A1467.
- Orotate + 5-Phospho-alpha-D-ribose-1-diphosphate → Orotidine-5-phosphate + Diphosphate in the cytoplasm. orotate phosphoribosyltransferase (EC 2.4.2.10), encoded by Mbar_A0547 or Mbar_A3471 or Mbar_A3515.
- H + Orotidine-5-phosphate → CO2 + UMP in the cytoplasm. orotidine 5 phosphate decarboxylase (EC 4.1.1.23), encoded by Mbar_A0060.
- ATP + UMP → ADP + UDP in the cytoplasm. UMP kinase (EC 2.7.4.14, 2.7.4.22, 2.7.4.4), encoded by Mbar_A0788 or Mbar_A0083.
- ATP + GDP ⇌ ADP + GTP in the cytoplasm. nucleoside diphosphate kinase ATPGDP (EC 2.7.4.6), encoded by Mbar_A3385.
- ATP + UDP → ADP + UTP in the cytoplasm. nucleoside diphosphate kinase ATPUDP (EC 2.7.4.6), encoded by Mbar_A3385.
- ATP + L-Glutamine + H2O + UTP → ADP + CTP + L-Glutamate + 2 H + Phosphate in the cytoplasm. CTP synthase glutamine (EC 6.3.4.2), encoded by Mbar_A3518.
- H2O + UTP → H + Phosphate + UDP in the cytoplasm. nucleoside triphosphatase UTP (EC 3.1.3.2, 3.6.1.15, 3.6.1.39), encoded by Mbar_A0278.
- ATP + H2O → ADP + H + Phosphate in the cytoplasm. nucleoside triphosphatase ATP (EC 3.6.1.15, 3.6.1.3, 3.6.1.5), encoded by Mbar_A0278.
- GTP + H2O → GDP + H + Phosphate in the cytoplasm. nucleoside triphosphatase GTP (EC 3.6.1.15, 3.6.1.5, 3.6.5.1), encoded by Mbar_A0278.
- ATP + Glycine + 5-Phospho-beta-D-ribosylamine → ADP + N1-5-Phospho-D-ribosyl-glycinamide + H + Phosphate in the cytoplasm. phosphoribosylglycinamide synthase (EC 6.3.4.13), encoded by Mbar_A3513.
- 10-Formyltetrahydrofolate + N1-5-Phospho-D-ribosyl-glycinamide → N2-Formyl-N1-5-phospho-D-ribosyl-glycinamide + H + 5-6-7-8-Tetrahydrofolate in the cytoplasm. phosphoribosylglycinamide formyltransferase (EC 2.1.2.2), encoded by Mbar_A1295 or Mbar_A2317.
- ATP + N2-Formyl-N1-5-phospho-D-ribosyl-glycinamide + L-Glutamine + H2O → ADP + 2-Formamido-N1-5-phospho-D-ribosyl-acetamidine + L-Glutamate + H + Phosphate in the cytoplasm. phosphoribosylformylglycinamidine synthase (EC 6.3.5.3), encoded by Mbar_A2755 or Mbar_A2756 or Mbar_A0536.
- ATP + 2-Formamido-N1-5-phospho-D-ribosyl-acetamidine → ADP + 5-amino-1-5-phospho-D-ribosyl-imidazole + 2 H + Phosphate in the cytoplasm. phosphoribosylaminoimidazole synthase (EC 6.3.3.1), encoded by Mbar_A0862.
- 5-amino-1-5-phospho-D-ribosyl-imidazole + ATP + Bicarbonate → 5-phosphoribosyl-5-carboxyaminoimidazole + ADP + H + Phosphate in the cytoplasm. phosphoribosylaminoimidazole carboxylase (EC 6.3.4.18), encoded by Mbar_A3125 or Mbar_A0762 or Mbar_A3291.
- 5-phosphoribosyl-5-carboxyaminoimidazole → 5-amino-1-5-phospho-D-ribosyl-imidazole-4-carboxylate in the cytoplasm. phosphoribosylaminoimidazole carboxylase mutase rxn (EC 5.4.99.18), encoded by Mbar_A3125 or Mbar_A0762 or Mbar_A3291.
- 5-amino-1-5-phospho-D-ribosyl-imidazole-4-carboxylate + L-Aspartate + ATP → S-2-5-Amino-1-5-phospho-D-ribosyl-imidazole-4-carboxamidosuccinate + ADP + H + Phosphate in the cytoplasm. phosphoribosylaminoimidazolesuccinocarboxamide synthase, encoded by Mbar_A0531.
- S-2-5-Amino-1-5-phospho-D-ribosyl-imidazole-4-carboxamidosuccinate → 5-Amino-1-5-Phospho-D-ribosyl-imidazole-4-carboxamide + Fumarate in the cytoplasm. adenylosuccinate lyase, encoded by Mbar_A0673.
- 10-Formyltetrahydrofolate + 5-Amino-1-5-Phospho-D-ribosyl-imidazole-4-carboxamide ⇌ 5-Formamido-1-5-phospho-D-ribosyl-imidazole-4-carboxamide + 5-6-7-8-Tetrahydrofolate in the cytoplasm. phosphoribosylaminoimidazolecarboxamide formyltransferase (EC 2.1.2.3), encoded by Mbar_A0571.
- 5-Formamido-1-5-phospho-D-ribosyl-imidazole-4-carboxamide → H2O + IMP in the cytoplasm. IMP cyclohydrolase (EC 2.1.2.3, 3.5.4.10), encoded by Mbar_A0571.
- H2O + IMP + Nicotinamide-adenine-dinucleotide → H + Nicotinamide-adenine-dinucleotide--reduced + Xanthosine-5-phosphate in the cytoplasm. IMP dehydrogenase (EC 1.1.1.205), encoded by Mbar_A0967.
- ATP + Ammonium + Xanthosine-5-phosphate → AMP + GMP + 2 H + Diphosphate in the cytoplasm. GMP synthase (EC 6.3.5.2), encoded by Mbar_A0919 and Mbar_A1178.
- ATP + GMP → ADP + GDP in the cytoplasm. guanylate kinase GMPATP (EC 2.7.4.8), no gene assigned.
- GMP + H2O → Phosphate + Guanosine in the cytoplasm. Guanosine 5'-monophosphate phosphohydrolase (EC 3.1.3.5), encoded by Mbar_A1192.
- ATP + Guanosine → ADP + GMP + H in the cytoplasm. Guanosine phosphorylation (EC 2.7.1.73), encoded by Mbar_A2903.
- H2O + IMP → Phosphate + Inosine in the cytoplasm. Inosine 5'-monophosphate phosphohydrolase (EC 3.1.3.5, 3.1.3.99), encoded by Mbar_A1192.
- ATP + Inosine → ADP + H + IMP in the cytoplasm. Inosine phosphorylation (EC 2.7.1.73), encoded by Mbar_A2903.
- 5-Amino-1-5-Phospho-D-ribosyl-imidazole-4-carboxamide + ATP + Formate → ADP + 5-Formamido-1-5-phospho-D-ribosyl-imidazole-4-carboxamide + Phosphate in the cytoplasm. 5-formaminoimidazole-4-carboxamide-1-beta-D-ribofuranosyl, encoded by Mbar_A0288 or Mbar_A1334.
- GTP + H2O → 7-8-dihydronepterin-2-3-cyclicphosphate + Formate + Diphosphate in the cytoplasm. GTP cyclohydrolase IV, encoded by Mbar_A1183.
- GTP + 3 H2O → 2 H + 2 Phosphate + 2-amino-5-formylamino-6-ribosylamino-4(3H)-pyrimidinone 50-monophosphate in the cytoplasm. GTP cyclohydrolase III, no gene assigned.
- Deamino-NAD + H2O → AMP + 2 H + Nicotinate-D-ribonucleotide in the cytoplasm. Deamino-NAD+ nucleotidohydrolase (EC 3.6.1.22, 3.6.1.9), encoded by Mbar_A2829.
- GTP + H2O + H → Ammonium + XTP in the cytoplasm. GTP amine hydrolysis (spontaneous), no gene assigned.
- H2O + XTP → H + Diphosphate + Xanthosine-5-phosphate in the cytoplasm. Nucleoside triphosphate pyrophosphorylase (xtp) (EC 3.6.1.-, 3.6.1.66), encoded by Mbar_A0278.
- CMP + H2O → Phosphate + Cytidine in the cytoplasm. Cytidine-5'-monophosphate phosphohydrolase (EC 3.1.3.5, 3.1.3.91), encoded by Mbar_A1192.
- ATP + Cytidine → ADP + CMP + H in the cytoplasm. cytidine kinase (ATP) (EC 2.7.1.213, 2.7.1.48), encoded by Mbar_A2903.
- AMP + H2O → Adenosine + Phosphate in the cytoplasm. Adenosine 5'-monophosphate phosphohydrolase (EC 3.1.3.5), encoded by Mbar_A1192.
- Adenosine + ATP → ADP + AMP + H in the cytoplasm. adenosine kinase (EC 2.7.1.20, 2.7.1.74), encoded by Mbar_A0086.
- ATP + Phosphate ⇌ ADP + Diphosphate in the cytoplasm. Polyphosphate kinase, encoded by Mbar_A1195.
- AMP + ITP ⇌ ADP + IDP in the cytoplasm. adentylate kinase ITP, encoded by Mbar_A0086.
- ATP + IDP ⇌ ADP + ITP in the cytoplasm. nucleoside diphosphate kinase ATPIDP (EC 2.7.4.6), encoded by Mbar_A3385.

Genes: Mbar_A0086, Mbar_A0673, Mbar_A0571, Mbar_A3125, Mbar_A0762, Mbar_A3291, Mbar_A3518, Mbar_A0083, Mbar_A0853, Mbar_A0489, Mbar_A1048, Mbar_A0752, Mbar_A1466, Mbar_A1467, Mbar_A1783, Mbar_A1098, Mbar_A1295, Mbar_A2317, Mbar_A0919, Mbar_A1178, Mbar_A0967, Mbar_A3385, Mbar_A0278, Mbar_A0060, Mbar_A0547, Mbar_A3471, Mbar_A3515, Mbar_A3513, Mbar_A0862, Mbar_A0531, Mbar_A2755, Mbar_A2756, Mbar_A0536, Mbar_A3615, Mbar_A1037, Mbar_A0890, Mbar_A2087, Mbar_A0633, Mbar_A2310, Mbar_A2898, Mbar_A0788, Mbar_A0288, Mbar_A1334, Mbar_A1183, Mbar_A2903, Mbar_A2829, Mbar_A1192, Mbar_A1195

Subsystem: Nucleotide Metabolism